Others in Clostridium sartagoforme AAU1
Subsystem of AGORA 1.03 Clostridium sartagoforme AAU1, a genome-scale metabolic model of Clostridium sartagoforme AAU1. It holds 3 reactions and 2 genes.

reaction | equation | compartment | EC | gene rule | PMID
Choline-TMA lyase | Choline => acetaldehyde + trimethylamine | cytosol | - | - | -
NG,NG-Dimethyl-L-arginine dimethylamidohydrolase | NG,NG-Dimethyl-L-arginine + Water <=> L-citrulline + Dimethylamine | cytosol | - | g.31085.CDS.410 | -
Peptide-methionine thioredoxin-disulfide S-oxidoreductase | Water + Peptide-L-methionine + Oxidized thioredoxin <=> Peptide-L-methionine (R)-S-oxide + Reduced thioredoxin | cytosol | - | g.31085.CDS.3824 | -

Genes: g.31085.CDS.410, g.31085.CDS.3824